L-fucose utilization in Streptococcus pneumoniae R6
Subsystem of Streptococcus_pneumoniae_R6_SEED_model (yw595/SEED), a genome-scale metabolic model of Streptococcus pneumoniae R6. It holds 4 reactions and 4 genes.

- L-Fucose <=> L-Fuculose in the cytosol. L-Fucose ketol-isomerase (EC 5.3.1.25, 5.3.1.3), encoded by peg.1961.
- ATP + L-Fuculose <=> ADP + L-Fuculose1-phosphate in the cytosol. ATP:L-fuculose 1-phosphotransferase (EC 2.7.1.51), encoded by peg.2172.
- L-Fuculose1-phosphate <=> Glycerone-phosphate + L-Lactaldehyde in the cytosol. L-Fuculose-1-phosphate lactaldehyde-lyase (EC 4.1.2.17), encoded by peg.2275.
- H2O + NAD + L-Lactaldehyde <=> NADH + 2 H+ + L-Lactate in the cytosol. (S)-lactaldehyde:NAD+ oxidoreductase (EC 1.2.1.22), encoded by peg.1960.